One subsystem of 1309.331 (emmamglass/Bacterial_Pathogens_GENRE_Database), a genome-scale metabolic model of Streptococcus mutans: 3 reactions and 4 genes.
The model file names no subsystems; reactions are grouped by the subsystem or pathway that their identifiers have in BiGG, VMH, KEGG or MetaCyc, so a group may be only a fragment of its pathway.
Gene identifiers with a prefix, such as metz:METMT2_0819, appear to be sequence matches in KEGG and can belong to other species.

1. UDP-N-acetylmuramate:L-alanine ligase (ADP-forming), EC 6.3.2.8
   ATP + L-Alanine + UDP-MurNAc -> UDP-N-acetylmuramoyl-L-alanine + ADP + Phosphate + H+  (cytosol)
   Genes: metz:METMT2_0819 or smu:SMU_1731

2. UDP-N-acetylmuramoyl-L-alanine:D-glutamate ligase(ADP-forming), EC 6.3.2.9
   UDP-N-acetylmuramoyl-L-alanine + ATP + D-Glutamate -> UDP-N-acetylmuramoyl-L-alanyl-D-glutamate + ADP + Phosphate + H+  (cytosol)
   Genes: smut:SMUGS5_02405

3. Glutamate Racemase, EC 5.1.1.3
   L-Glutamate <-> D-Glutamate  (cytosol)
   Genes: smc:SmuNN2025_0403

Subsystem: D-Glutamine and D-glutamate metabolism